Pathway: Carbon metabolism - Streptomyces cyaneochromogenes
KEGG pathway scya01200
Organism: Streptomyces cyaneochromogenes (Prokaryotes > Bacteria > Actinomycetota > Streptomyces)
Derived from the reference map by orthology, which does not show that the pathway is active here.
Class: Pathway map

Carbon metabolism is the most basic aspect of life. This map presents an overall view of central carbon metabolism, where the number of carbons is shown for each compound denoted by a circle, excluding a cofactor (CoA, CoM, THF, or THMPT) that is replaced by an asterisk. The map contains carbon utilization pathways of glycolysis (map00010), pentose phosphate pathway (map00030), and citrate cycle (map00020), and six known carbon fixation pathways (map00710 and map00720) as well as some pathways of methane metabolism (map00680). The six carbon fixation pathways are: (1) reductive pentose phosphate cycle (Calvin cycle) in plants and cyanobacteria that perform oxygenic photosynthesis, (2) reductive citrate cycle in photosynthetic green sulfur bacteria and some chemolithoautotrophs, (3) 3-hydroxypropionate bi-cycle in photosynthetic green nonsulfur bacteria, two variants of 4-hydroxybutyrate pathways in Crenarchaeota called (4) hydroxypropionate-hydroxybutyrate cycle and (5) dicarboxylate-hydroxybutyrate cycle, and (6) reductive acetyl-CoA pathway in methanogenic bacteria.

Pentose phosphate pathway (Pentose phosphate cycle) (module M00004, complete in this genome)
Step 1: beta-D-Glucose 6-phosphate => D-Glucono-1,5-lactone 6-phosphate. beta-D-Glucose 6-phosphate + NADP+ <=> D-Glucono-1,5-lactone 6-phosphate + NADPH + H+ (R02736, EC 1.1.1.363, 1.1.1.49). Catalysed by glucose-6-phosphate 1-dehydrogenase: EJ357_11185, EJ357_39795. Alternatively: beta-D-Glucose 6-phosphate + NAD+ <=> D-Glucono-1,5-lactone 6-phosphate + NADH + H+ (R10907, EC 1.1.1.363). Catalysed by glucose-6-phosphate 1-dehydrogenase: EJ357_11185, EJ357_39795.
Step 2: D-Glucono-1,5-lactone 6-phosphate => 6-Phospho-D-gluconate. D-Glucono-1,5-lactone 6-phosphate + H2O <=> 6-Phospho-D-gluconate (R02035, EC 3.1.1.31). Catalysed by 6-phosphogluconolactonase: pgl (EJ357_11195); 6-phosphogluconolactonase: EJ357_03525.
Step 3: 6-Phospho-D-gluconate => D-Ribulose 5-phosphate. 6-Phospho-D-gluconate + NADP+ <=> D-Ribulose 5-phosphate + CO2 + NADPH + H+ (R01528, EC 1.1.1.44). Catalysed by 6-phosphogluconate dehydrogenase: gndA (EJ357_04955), gnd (EJ357_23295), gnd (EJ357_39780). Alternatively: 6-Phospho-D-gluconate + NAD+ <=> D-Ribulose 5-phosphate + CO2 + NADH + H+ (R10221, EC 1.1.1.343). Catalysed by 6-phosphogluconate dehydrogenase: gndA, gnd.
Step 4: D-Ribulose 5-phosphate <=> D-Xylulose 5-phosphate (R01529, EC 5.1.3.1). Catalysed by ribulose-phosphate 3-epimerase: rpe (EJ357_08130).
Step 5: From the product of step 3: D-Ribulose 5-phosphate <=> D-Ribose 5-phosphate. D-Ribose 5-phosphate <=> D-Ribulose 5-phosphate (R01056, EC 5.3.1.6). Catalysed by ribose 5-phosphate isomerase B: EJ357_15745, EJ357_41880.
Step 6: D-Ribose 5-phosphate + D-Xylulose 5-phosphate <=> Sedoheptulose 7-phosphate + D-Glyceraldehyde 3-phosphate. Sedoheptulose 7-phosphate + D-Glyceraldehyde 3-phosphate <=> D-Ribose 5-phosphate + D-Xylulose 5-phosphate (R01641, EC 2.2.1.1). Catalysed by transketolase: EJ357_11175, EJ357_38890, EJ357_39805.
Step 7: Sedoheptulose 7-phosphate + D-Glyceraldehyde 3-phosphate <=> D-Erythrose 4-phosphate + D-Fructose 6-phosphate (R08575, EC 2.2.1.2). Catalysed by transaldolase: tal (EJ357_11180), tal (EJ357_39800).
Step 8: D-Erythrose 4-phosphate + D-Xylulose 5-phosphate <=> D-Fructose 6-phosphate + D-Glyceraldehyde 3-phosphate. D-Fructose 6-phosphate + D-Glyceraldehyde 3-phosphate <=> D-Erythrose 4-phosphate + D-Xylulose 5-phosphate (R01067, EC 2.2.1.1). Catalysed by transketolase: EJ357_11175, EJ357_38890, EJ357_39805.
Step 9: D-Fructose 6-phosphate <=> alpha-D-Glucose 6-phosphate. alpha-D-Glucose 6-phosphate <=> D-Fructose 6-phosphate (R13199, EC 5.3.1.9). Catalysed by glucose-6-phosphate isomerase: EJ357_11245, EJ357_39785.
Step 10: alpha-D-Glucose 6-phosphate <=> beta-D-Glucose 6-phosphate (R02739, EC 5.3.1.9). Catalysed by glucose-6-phosphate isomerase: EJ357_11245, EJ357_39785.

Glycolysis (Embden-Meyerhof pathway), glucose => pyruvate (module M00001, complete in this genome)
Step 1: alpha-D-Glucose => alpha-D-Glucose 6-phosphate. ATP + alpha-D-Glucose <=> ADP + alpha-D-Glucose 6-phosphate (R01786, EC 2.7.1.2). Catalysed by glucokinase: EJ357_05195, EJ357_12475, EJ357_20715, EJ357_37940. Alternatively: Polyphosphate + alpha-D-Glucose <=> Polyphosphate + alpha-D-Glucose 6-phosphate (R02189, EC 2.7.1.63). Catalysed by polyphosphate glucokinase: EJ357_29780.
Step 2: alpha-D-Glucose 6-phosphate <=> D-Fructose 6-phosphate. Reaction R13199 (EJ357_11245, EJ357_39785), as in step 9 of module M00004.
Step 3: D-Fructose 6-phosphate => D-Fructose 1,6-bisphosphate. ATP + D-Fructose 6-phosphate <=> ADP + D-Fructose 1,6-bisphosphate (R00756, EC 2.7.1.11). Catalysed by ATP-dependent phosphofructokinase / diphosphate-dependent phosphofructokinase: EJ357_06580, EJ357_12430, EJ357_31925, EJ357_43535.
Step 4: D-Fructose 1,6-bisphosphate <=> Glycerone phosphate + D-Glyceraldehyde 3-phosphate (R01068, EC 4.1.2.13). Catalysed by fructose-bisphosphate aldolase, class II: EJ357_25280, EJ357_41850; fructose-bisphosphate aldolase, class I: EJ357_43520.
Step 5: Glycerone phosphate <=> D-Glyceraldehyde 3-phosphate. D-Glyceraldehyde 3-phosphate <=> Glycerone phosphate (R01015, EC 5.3.1.1). Catalysed by triosephosphate isomerase (TIM): EJ357_11265.
Step 6: D-Glyceraldehyde 3-phosphate <=> 3-Phospho-D-glyceroyl phosphate. D-Glyceraldehyde 3-phosphate + Orthophosphate + NAD+ <=> 3-Phospho-D-glyceroyl phosphate + NADH + H+ (R01061, EC 1.2.1.12). Catalysed by glyceraldehyde 3-phosphate dehydrogenase (phosphorylating): gap (EJ357_01760), gap (EJ357_11275), EJ357_42910, gap (EJ357_43585).
Step 7: 3-Phospho-D-glyceroyl phosphate <=> 3-Phospho-D-glycerate. ATP + 3-Phospho-D-glycerate <=> ADP + 3-Phospho-D-glyceroyl phosphate (R01512, EC 2.7.2.3). Catalysed by phosphoglycerate kinase: EJ357_11270.
Step 8: 3-Phospho-D-glycerate <=> 2-Phospho-D-glycerate. 2-Phospho-D-glycerate <=> 3-Phospho-D-glycerate (R01518, EC 5.4.2.11). Catalysed by 2,3-bisphosphoglycerate-dependent phosphoglycerate mutase: EJ357_21000.
Step 9: 2-Phospho-D-glycerate <=> Phosphoenolpyruvate. 2-Phospho-D-glycerate <=> Phosphoenolpyruvate + H2O (R00658, EC 4.2.1.11). Catalysed by enolase 1/2/3: EJ357_18685.
Step 10: Phosphoenolpyruvate => Pyruvate. ATP + Pyruvate <=> ADP + Phosphoenolpyruvate (R00200, EC 2.7.1.40). Catalysed by pyruvate kinase: pyk (EJ357_11780), pyk (EJ357_31910).

Citrate cycle (TCA cycle, Krebs cycle) (module M00009, complete in this genome)
Step 1: Acetyl-CoA + Oxaloacetate <=> Citrate. Citrate + CoA <=> Acetyl-CoA + H2O + Oxaloacetate (R00351, EC 2.3.3.1). Catalysed by citrate synthase: EJ357_16515, EJ357_20205, EJ357_34350, EJ357_34355.
Step 2: Citrate => Isocitrate. Citrate <=> cis-Aconitate + H2O (R01325, EC 4.2.1.3). Catalysed by aconitate hydratase A / 2-methylisocitrate dehydratase: acnA (EJ357_35510). Then: Isocitrate <=> cis-Aconitate + H2O (R01900, EC 4.2.1.3). Catalysed by aconitate hydratase A / 2-methylisocitrate dehydratase: acnA. Alternatively: Citrate <=> Isocitrate (R01324, EC 4.2.1.3). Catalysed by aconitate hydratase A / 2-methylisocitrate dehydratase: acnA.
Step 3: Isocitrate => 2-Oxoglutarate. Isocitrate + NADP+ <=> Oxalosuccinate + NADPH + H+ (R01899, EC 1.1.1.42). Catalysed by isocitrate dehydrogenase: EJ357_05040. Then: Oxalosuccinate <=> 2-Oxoglutarate + CO2 (R00268, EC 1.1.1.42). Catalysed by isocitrate dehydrogenase: EJ357_05040. Alternatively: Isocitrate + NADP+ <=> 2-Oxoglutarate + CO2 + NADPH + H+ (R00267, EC 1.1.1.42). Catalysed by isocitrate dehydrogenase: EJ357_05040.
Step 4: 2-Oxoglutarate + Enzyme N6-(lipoyl)lysine => [Dihydrolipoyllysine-residue succinyltransferase] S-succinyldihydrolipoyllysine. 2-Oxoglutarate + Thiamin diphosphate <=> 3-Carboxy-1-hydroxypropyl-ThPP + CO2 (R00621, EC 1.2.4.2). Catalysed by multifunctional 2-oxoglutarate metabolism enzyme: EJ357_31235. Then: 3-Carboxy-1-hydroxypropyl-ThPP + Enzyme N6-(lipoyl)lysine <=> [Dihydrolipoyllysine-residue succinyltransferase] S-succinyldihydrolipoyllysine + Thiamin diphosphate (R03316, EC 1.2.4.2). Catalysed by multifunctional 2-oxoglutarate metabolism enzyme: EJ357_31235. Alternatively: 2-Oxoglutarate + Enzyme N6-(lipoyl)lysine <=> [Dihydrolipoyllysine-residue succinyltransferase] S-succinyldihydrolipoyllysine + CO2 (R01700, EC 1.2.4.2). Catalysed by multifunctional 2-oxoglutarate metabolism enzyme: EJ357_31235.
Step 5: [Dihydrolipoyllysine-residue succinyltransferase] S-succinyldihydrolipoyllysine => Succinyl-CoA + Enzyme N6-(dihydrolipoyl)lysine. Succinyl-CoA + Enzyme N6-(dihydrolipoyl)lysine <=> CoA + [Dihydrolipoyllysine-residue succinyltransferase] S-succinyldihydrolipoyllysine (R02570, EC 2.3.1.61). Catalysed by multifunctional 2-oxoglutarate metabolism enzyme: EJ357_31235.
Step 6: Enzyme N6-(dihydrolipoyl)lysine => Enzyme N6-(lipoyl)lysine. Enzyme N6-(dihydrolipoyl)lysine + NAD+ <=> Enzyme N6-(lipoyl)lysine + NADH + H+ (R07618, EC 1.8.1.4). Catalysed by dihydrolipoyl dehydrogenase: lpdA (EJ357_12825), lpdA (EJ357_39495), lpdA (EJ357_41585).
- Alternative to steps 4-5: 2-Oxoglutarate <=> Succinyl-CoA. 2 Reduced ferredoxin + Succinyl-CoA + CO2 + 2 H+ <=> 2 Oxidized ferredoxin + 2-Oxoglutarate + CoA (R01197, EC 1.2.7.11, 1.2.7.3). Catalysed by 2-oxoglutarate/2-oxoacid ferredoxin oxidoreductase subunit alpha: EJ357_27340; 2-oxoglutarate/2-oxoacid ferredoxin oxidoreductase subunit beta: EJ357_27335.
Step 7: Succinyl-CoA <=> Succinate. ATP + Succinate + CoA <=> ADP + Orthophosphate + Succinyl-CoA (R00405, EC 6.2.1.5). Catalysed by succinyl-CoA synthetase alpha subunit: sucD (EJ357_28365), sucD (EJ357_39405); succinyl-CoA synthetase beta subunit: EJ357_28360, EJ357_39400.
Step 8: Succinate <=> Fumarate. Quinone + Succinate <=> Hydroquinone + Fumarate (R02164, EC 1.3.5.1). Catalysed by succinate dehydrogenase flavoprotein subunit: EJ357_04360, EJ357_04600, EJ357_28755, EJ357_30115; succinate dehydrogenase iron-sulfur subunit: EJ357_04595, EJ357_28750, EJ357_30110; succinate dehydrogenase cytochrome b subunit: EJ357_04605, sdhC (EJ357_28765); succinate dehydrogenase membrane anchor subunit: EJ357_28760.
Step 9: Fumarate <=> (S)-Malate. (S)-Malate <=> Fumarate + H2O (R01082, EC 4.2.1.2). Catalysed by fumarate hydratase, class I: EJ357_29735; fumarate hydratase, class II: EJ357_29730.
Step 10: (S)-Malate <=> Oxaloacetate. (S)-Malate + NAD+ <=> Oxaloacetate + NADH + H+ (R00342, EC 1.1.1.37). Catalysed by malate dehydrogenase: EJ357_28480.

Glyoxylate cycle (module M00012, complete in this genome)
Step 1: Acetyl-CoA + Oxaloacetate <=> Citrate. Reaction R00351 (EJ357_16515, EJ357_20205, EJ357_34350, EJ357_34355), as in step 1 of module M00009.
Step 2: Citrate => cis-Aconitate. Reaction R01325 (acnA), as in step 2 of module M00009.
Step 3: cis-Aconitate => Isocitrate. Reaction R01900 (acnA), as in step 2 of module M00009.
Step 4: Isocitrate => Glyoxylate. Isocitrate <=> Succinate + Glyoxylate (R00479, EC 4.1.3.1). Catalysed by isocitrate/methylisocitrate lyase: aceA (EJ357_38780).
Step 5: Acetyl-CoA + Glyoxylate <=> (S)-Malate. (S)-Malate + CoA <=> Acetyl-CoA + H2O + Glyoxylate (R00472, EC 2.3.3.9). Catalysed by malate synthase: EJ357_37635, EJ357_38775.
Step 6: (S)-Malate <=> Oxaloacetate. Reaction R00342 (EJ357_28480), as in step 10 of module M00009.

Glycine cleavage system (module M00621, complete in this genome)
Step 1: Glycine + Lipoylprotein <=> [Protein]-S8-aminomethyldihydrolipoyllysine + CO2 (R03425, EC 1.4.4.2). Catalysed by glycine cleavage system P protein (glycine dehydrogenase): gcvP (EJ357_07585).
Step 2: [Protein]-S8-aminomethyldihydrolipoyllysine + Tetrahydrofolate <=> Dihydrolipoylprotein + 5,10-Methylenetetrahydrofolate + Ammonia (R04125, EC 2.1.2.10). Catalysed by glycine cleavage system T protein (aminomethyltransferase): gcvT (EJ357_32240), EJ357_37780.
Step 3: Dihydrolipoylprotein => Lipoylprotein. Dihydrolipoylprotein + NAD+ <=> Lipoylprotein + NADH + H+ (R03815, EC 1.8.1.4). Catalysed by dihydrolipoyl dehydrogenase: lpdA.
Step 4: From the substrate of step 2: Glycine + Tetrahydrofolate => Ammonia + 5,10-Methylenetetrahydrofolate. Glycine + Tetrahydrofolate + NAD+ <=> 5,10-Methylenetetrahydrofolate + Ammonia + CO2 + NADH + H+ (R01221, EC 1.4.1.27). Catalysed by glycine cleavage system P protein (glycine dehydrogenase): gcvP; dihydrolipoyl dehydrogenase: lpdA; glycine cleavage system T protein (aminomethyltransferase): gcvT, EJ357_37780; glycine cleavage system H protein: gcvH (EJ357_07050), gcvH (EJ357_32235).

Serine biosynthesis, glycerate-3P => serine (module M00020, complete in this genome)
Step 1: 3-Phospho-D-glycerate => 3-Phosphonooxypyruvate. 3-Phospho-D-glycerate + NAD+ <=> 3-Phosphonooxypyruvate + NADH + H+ (R01513, EC 1.1.1.95). Catalysed by D-3-phosphoglycerate dehydrogenase / 2-oxoglutarate reductase: EJ357_15865, EJ357_32470.
Step 2: 3-Phosphonooxypyruvate => O-Phospho-L-serine. O-Phospho-L-serine + 2-Oxoglutarate <=> 3-Phosphonooxypyruvate + L-Glutamate (R04173, EC 2.6.1.52). Catalysed by phosphoserine aminotransferase: serC (EJ357_20275).
Step 3: O-Phospho-L-serine => L-Serine. O-Phospho-L-serine + H2O <=> L-Serine + Orthophosphate (R00582, EC 3.1.3.3). Catalysed by phosphoserine phosphatase: serB (EJ357_10330), EJ357_23085.

Propanoyl-CoA metabolism, propanoyl-CoA => succinyl-CoA (module M00741, complete in this genome)
Step 1: Propanoyl-CoA => (S)-Methylmalonyl-CoA. ATP + Propanoyl-CoA + HCO3- <=> ADP + Orthophosphate + (S)-Methylmalonyl-CoA (R01859, EC 6.4.1.3). Catalysed by acetyl-CoA/propionyl-CoA/long-chain acyl-CoA carboxylase, biotin carboxylase, biotin carboxyl carrier protein: EJ357_29155, EJ357_34795; propionyl-CoA/long-chain acyl-CoA carboxylase carboxyl transferase subunit: EJ357_29180; acyl-CoA carboxylase epsilon subunit: EJ357_29175.
Step 2: (S)-Methylmalonyl-CoA => (R)-Methylmalonyl-CoA. (R)-Methylmalonyl-CoA <=> (S)-Methylmalonyl-CoA (R02765, EC 5.1.99.1). Catalysed by methylmalonyl-CoA/ethylmalonyl-CoA epimerase: mce (EJ357_31725).
Step 3: (R)-Methylmalonyl-CoA <=> Succinyl-CoA (R00833, EC 5.4.99.2). Catalysed by methylmalonyl-CoA mutase: EJ357_42855, EJ357_42860; methylmalonyl-CoA mutase, N-terminal domain: EJ357_28870.

Phosphate acetyltransferase-acetate kinase pathway, acetyl-CoA => acetate (module M00579, complete in this genome)
Step 1: Acetyl-CoA <=> Acetyl phosphate. Acetyl-CoA + Orthophosphate <=> CoA + Acetyl phosphate (R00230, EC 2.3.1.8). Catalysed by phosphate acetyltransferase: EJ357_31920.
Step 2: Acetyl phosphate <=> Acetate. ATP + Acetate <=> ADP + Acetyl phosphate (R00315, EC 2.7.2.1). Catalysed by acetate kinase: EJ357_31915.

Reductive pentose phosphate cycle (Calvin cycle) (module M00165, partly present)
Step 1: CO2 + D-Ribulose 1,5-bisphosphate => 3-Phospho-D-glycerate. Reaction R00024. No gene is listed for this step.
Step 2: 3-Phospho-D-glycerate <=> 3-Phospho-D-glyceroyl phosphate. Reaction R01512 (EJ357_11270), as in step 7 of module M00001.
Step 3: 3-Phospho-D-glyceroyl phosphate <=> D-Glyceraldehyde 3-phosphate. Reaction R01061 (gap, EJ357_42910), as in step 6 of module M00001.
Step 4: D-Glyceraldehyde 3-phosphate <=> Glycerone phosphate. Reaction R01015 (EJ357_11265), as in step 5 of module M00001.
Step 5: D-Glyceraldehyde 3-phosphate + Glycerone phosphate <=> D-Fructose 1,6-bisphosphate. Reaction R01068 (EJ357_25280, EJ357_41850, EJ357_43520), as in step 4 of module M00001.
Step 6: D-Fructose 1,6-bisphosphate => D-Fructose 6-phosphate. D-Fructose 1,6-bisphosphate + H2O <=> D-Fructose 6-phosphate + Orthophosphate (R00762, EC 3.1.3.11). Catalysed by fructose-1,6-bisphosphatase II: glpX (EJ357_29750).
Step 7: D-Fructose 6-phosphate + D-Glyceraldehyde 3-phosphate <=> D-Erythrose 4-phosphate + D-Xylulose 5-phosphate. Reaction R01067 (EJ357_11175, EJ357_38890, EJ357_39805), as in step 8 of module M00004.
Step 8: D-Erythrose 4-phosphate + Glycerone phosphate => Sedoheptulose 1,7-bisphosphate. Sedoheptulose 1,7-bisphosphate <=> Glycerone phosphate + D-Erythrose 4-phosphate (R01829, EC 4.1.2.13). Catalysed by fructose-bisphosphate aldolase, class II: EJ357_25280, EJ357_41850; fructose-bisphosphate aldolase, class I: EJ357_43520.
Step 9: From the product of step 7: D-Erythrose 4-phosphate + D-Fructose 6-phosphate <=> Sedoheptulose 7-phosphate + D-Glyceraldehyde 3-phosphate. Reaction R08575 (tal), as in step 7 of module M00004.
Step 10: From the product of step 8: Sedoheptulose 1,7-bisphosphate => Sedoheptulose 7-phosphate. Reaction R01845. No gene is listed for this step.
Step 11: Sedoheptulose 7-phosphate + D-Glyceraldehyde 3-phosphate <=> D-Ribose 5-phosphate + D-Xylulose 5-phosphate. Reaction R01641 (EJ357_11175, EJ357_38890, EJ357_39805), as in step 6 of module M00004.
Step 12: D-Ribose 5-phosphate <=> D-Ribulose 5-phosphate. Reaction R01056 (EJ357_15745, EJ357_41880), as in step 5 of module M00004.
Step 13: From the product of step 11: D-Xylulose 5-phosphate <=> D-Ribulose 5-phosphate. Reaction R01529 (rpe), as in step 4 of module M00004.
Step 14: D-Ribulose 5-phosphate => D-Ribulose 1,5-bisphosphate. Reaction R01523. No gene is listed for this step.

Reductive citrate cycle (Arnon-Buchanan cycle) (module M00173, partly present)
Step 1: Acetyl-CoA <=> Pyruvate. 2 Reduced ferredoxin + Acetyl-CoA + CO2 + 2 H+ <=> 2 Oxidized ferredoxin + Pyruvate + CoA (R01196, EC 1.2.7.1, 1.2.7.11). Catalysed by pyruvate ferredoxin oxidoreductase alpha subunit: porA (EJ357_43640); pyruvate ferredoxin oxidoreductase beta subunit: EJ357_43635; pyruvate ferredoxin oxidoreductase gamma subunit: EJ357_43645; 2-oxoglutarate/2-oxoacid ferredoxin oxidoreductase subunit alpha: EJ357_27340; 2-oxoglutarate/2-oxoacid ferredoxin oxidoreductase subunit beta: EJ357_27335.
Step 2: Pyruvate => Phosphoenolpyruvate. ATP + Pyruvate + Orthophosphate <=> AMP + Phosphoenolpyruvate + Diphosphate (R00206, EC 2.7.9.1). Catalysed by pyruvate, orthophosphate dikinase: EJ357_14845, EJ357_43885.
Step 3: Phosphoenolpyruvate => Oxaloacetate. Orthophosphate + Oxaloacetate <=> H2O + Phosphoenolpyruvate + CO2 (R00345, EC 4.1.1.31). Catalysed by phosphoenolpyruvate carboxylase: EJ357_18880.
- Alternative to steps 2-3: Pyruvate => Oxaloacetate. ATP + Pyruvate + HCO3- <=> ADP + Orthophosphate + Oxaloacetate (R00344, EC 6.4.1.1). Catalysed by pyruvate carboxylase: EJ357_42750.
Step 4: Oxaloacetate <=> (S)-Malate. Reaction R00342 (EJ357_28480), as in step 10 of module M00009.
Step 5: (S)-Malate <=> Fumarate. Reaction R01082 (EJ357_29735, EJ357_29730), as in step 9 of module M00009.
Step 6: Fumarate <=> Succinate. Reaction R02164 (EJ357_04360, EJ357_04600, EJ357_28755, EJ357_30115, EJ357_04595, EJ357_28750, EJ357_30110, EJ357_04605, sdhC, EJ357_28760), as in step 8 of module M00009.
Step 7: Succinate <=> Succinyl-CoA. Reaction R00405 (sucD, EJ357_28360, EJ357_39400), as in step 7 of module M00009.
Step 8: Succinyl-CoA <=> 2-Oxoglutarate. Reaction R01197 (EJ357_27340, EJ357_27335), as in the alternative to steps 4-5 of module M00009.
Step 9: 2-Oxoglutarate <=> Isocitrate. Reaction R00267 (EJ357_05040), as in step 3 of module M00009.
Step 10: Isocitrate => cis-Aconitate. Reaction R01900 (acnA), as in step 2 of module M00009.
Step 11: cis-Aconitate => Citrate. Reaction R01325 (acnA), as in step 2 of module M00009.
Step 12: Citrate => (3S)-Citryl-CoA. Reaction R01322. No gene is listed for this step.
Step 13: (3S)-Citryl-CoA => Oxaloacetate + Acetyl-CoA. Reaction R00354. No gene is listed for this step.

Semi-phosphorylative Entner-Doudoroff pathway, gluconate => glycerate-3P (module M00308, partly present)
Step 1: D-Gluconic acid => 2-Dehydro-3-deoxy-D-gluconate. Reaction R01538. No gene is listed for this step.
Step 2: 2-Dehydro-3-deoxy-D-gluconate => 2-Dehydro-3-deoxy-6-phospho-D-gluconate. ATP + 2-Dehydro-3-deoxy-D-gluconate <=> ADP + 2-Dehydro-3-deoxy-6-phospho-D-gluconate (R01541, EC 2.7.1.45). Catalysed by 2-dehydro-3-deoxygluconokinase: EJ357_29475, EJ357_45965.
Step 3: 2-Dehydro-3-deoxy-6-phospho-D-gluconate <=> D-Glyceraldehyde 3-phosphate + Pyruvate (R05605, EC 4.1.2.14). Catalysed by 2-dehydro-3-deoxyphosphogluconate aldolase / (4S)-4-hydroxy-2-oxoglutarate aldolase: eda (EJ357_13530), eda (EJ357_45960).
Step 4: D-Glyceraldehyde 3-phosphate <=> 3-Phospho-D-glyceroyl phosphate. Reaction R01061 (gap, EJ357_42910), as in step 6 of module M00001.
Step 5: 3-Phospho-D-glyceroyl phosphate <=> 3-Phospho-D-glycerate. Reaction R01512 (EJ357_11270), as in step 7 of module M00001.

Further reactions
- Acetyl-CoA => Malonyl-CoA. ATP + Acetyl-CoA + HCO3- <=> ADP + Orthophosphate + Malonyl-CoA (R00742, EC 6.4.1.2). Catalysed by acetyl-CoA/propionyl-CoA/long-chain acyl-CoA carboxylase, biotin carboxylase, biotin carboxyl carrier protein: EJ357_29155, EJ357_34795.
- 3-Hydroxypropionyl-CoA => Propenoyl-CoA. 3-Hydroxypropionyl-CoA <=> Propenoyl-CoA + H2O (R03045, EC 4.2.1.17). Catalysed by 3-hydroxyacyl-CoA dehydrogenase / enoyl-CoA hydratase / 3-hydroxybutyryl-CoA epimerase: EJ357_40390.
- Crotonoyl-CoA <=> (S)-3-Hydroxybutanoyl-CoA. (S)-3-Hydroxybutanoyl-CoA <=> Crotonoyl-CoA + H2O (R03026, EC 4.2.1.17). Catalysed by 3-hydroxyacyl-CoA dehydrogenase / enoyl-CoA hydratase / 3-hydroxybutyryl-CoA epimerase: EJ357_40390.
- (S)-3-Hydroxybutanoyl-CoA <=> Acetoacetyl-CoA. (S)-3-Hydroxybutanoyl-CoA + NAD+ <=> Acetoacetyl-CoA + NADH + H+ (R01975, EC 1.1.1.35). Catalysed by 3-hydroxyacyl-CoA dehydrogenase / enoyl-CoA hydratase / 3-hydroxybutyryl-CoA epimerase: EJ357_40390.
- Acetoacetyl-CoA <=> Acetyl-CoA. 2 Acetyl-CoA <=> CoA + Acetoacetyl-CoA (R00238, EC 2.3.1.16, 2.3.1.9). Catalysed by acetyl-CoA C-acetyltransferase: EJ357_05930, EJ357_11875, EJ357_13705, EJ357_18600, EJ357_31730, EJ357_40385, EJ357_42500, EJ357_44130.
- (2S)-Ethylmalonyl-CoA <=> (2R)-Ethylmalonyl-CoA (R09979, EC 5.1.99.1). Catalysed by methylmalonyl-CoA/ethylmalonyl-CoA epimerase: mce.
- (2R)-Ethylmalonyl-CoA <=> (2S)-Methylsuccinyl-CoA (R09292, EC 5.4.99.63). Catalysed by ethylmalonyl-CoA mutase: EJ357_38670.
- Hydrogen peroxide => Oxygen. 2 Hydrogen peroxide <=> Oxygen + 2 H2O (R00009, EC 1.11.1.6). Catalysed by catalase: EJ357_37420, EJ357_38980.
- Glycine => L-Serine. 5,10-Methylenetetrahydrofolate + Glycine + H2O <=> Tetrahydrofolate + L-Serine (R00945, EC 2.1.2.1). Catalysed by glycine hydroxymethyltransferase: EJ357_07045, EJ357_28600, EJ357_31560, EJ357_32230.
- (S)-Malate <=> Pyruvate. (S)-Malate + NAD+ <=> Pyruvate + CO2 + NADH + H+ (R00214, EC 1.1.1.38). Catalysed by malate dehydrogenase (oxaloacetate-decarboxylating): EJ357_17715, EJ357_31190.
- Acetate => Acetyl-CoA. ATP + Acetate + CoA <=> AMP + Diphosphate + Acetyl-CoA (R00235, EC 6.2.1.1). Catalysed by acetyl-CoA synthetase: EJ357_05925, acs (EJ357_25720), EJ357_37395, acsA (EJ357_43390).
- 10-Formyltetrahydrofolate => 5,10-Methenyltetrahydrofolate. 5,10-Methenyltetrahydrofolate + H2O <=> 10-Formyltetrahydrofolate + H+ (R01655, EC 3.5.4.9). Catalysed by methylenetetrahydrofolate dehydrogenase (NADP+) / methenyltetrahydrofolate cyclohydrolase: EJ357_02875, EJ357_07085, EJ357_28460, EJ357_37770.
- 5,10-Methenyltetrahydrofolate => 5,10-Methylenetetrahydrofolate. 5,10-Methylenetetrahydrofolate + NADP+ <=> 5,10-Methenyltetrahydrofolate + NADPH (R01220, EC 1.5.1.5). Catalysed by methylenetetrahydrofolate dehydrogenase (NADP+) / methenyltetrahydrofolate cyclohydrolase: EJ357_02875, EJ357_07085, EJ357_28460, EJ357_37770.
- 5,10-Methylenetetrahydrofolate => 5-Methyltetrahydrofolate. 5-Methyltetrahydrofolate + NAD+ <=> 5,10-Methylenetetrahydrofolate + NADH + H+ (R07168, EC 1.5.1.54). Catalysed by methylenetetrahydrofolate reductase (NADH): EJ357_07125, metF (EJ357_12340).
- Propanoyl-CoA => Propenoyl-CoA. Electron-transferring flavoprotein + Propanoyl-CoA <=> Reduced electron-transferring flavoprotein + Propenoyl-CoA (R04432, EC 1.3.8.1). Catalysed by butyryl-CoA dehydrogenase: EJ357_09645.
- 3-Oxopropanoate => Acetyl-CoA. 3-Oxopropanoate + CoA + NAD+ <=> Acetyl-CoA + CO2 + NADH + H+ (R00705, EC 1.2.1.18, 1.2.1.27). Catalysed by malonate-semialdehyde dehydrogenase (acetylating) / methylmalonate-semialdehyde dehydrogenase: mmsA (EJ357_16445), EJ357_41115.
- 3-Oxopropanoate => Acetyl-CoA. 3-Oxopropanoate + CoA + NADP+ <=> Acetyl-CoA + CO2 + NADPH + H+ (R00706, EC 1.2.1.18). Catalysed by malonate-semialdehyde dehydrogenase (acetylating) / methylmalonate-semialdehyde dehydrogenase: mmsA, EJ357_41115.
- D-Ribose 5-phosphate <=> 5-Phospho-alpha-D-ribose 1-diphosphate. ATP + D-Ribose 5-phosphate <=> AMP + 5-Phospho-alpha-D-ribose 1-diphosphate (R01049, EC 2.7.6.1). Catalysed by ribose-phosphate pyrophosphokinase: EJ357_03425, EJ357_18855.
- 2-Oxoglutarate <=> L-Glutamate. L-Glutamate + NADP+ + H2O <=> 2-Oxoglutarate + Ammonia + NADPH + H+ (R00248, EC 1.4.1.3). Catalysed by glutamate dehydrogenase (NAD(P)+): EJ357_40645.
- (Z)-But-2-ene-1,2,3-tricarboxylate <=> (2S,3R)-3-Hydroxybutane-1,2,3-tricarboxylate. (2S,3R)-3-Hydroxybutane-1,2,3-tricarboxylate <=> (Z)-But-2-ene-1,2,3-tricarboxylate + H2O (R04425, EC 4.2.1.99). Catalysed by aconitate hydratase A / 2-methylisocitrate dehydratase: acnA.
- Pyruvate => Acetyl-CoA. Pyruvate + CoA + NAD+ <=> Acetyl-CoA + CO2 + NADH + H+ (R00209, EC 1.2.1.104). Catalysed by pyruvate dehydrogenase E1 component subunit alpha: pdhA (EJ357_43395); pyruvate dehydrogenase E1 component subunit beta: EJ357_43400; pyruvate dehydrogenase E1 component: aceE (EJ357_12840), aceE (EJ357_13915); dihydrolipoyl dehydrogenase: lpdA; pyruvate dehydrogenase E2 component (dihydrolipoyllysine-residue acetyltransferase): sucB (EJ357_12830), EJ357_43405.
- Butanoyl-CoA => Crotonoyl-CoA. Butanoyl-CoA + FAD <=> FADH2 + Crotonoyl-CoA (R01175, EC 1.3.8.1). Catalysed by butyryl-CoA dehydrogenase: EJ357_09645.
- Crotonoyl-CoA => Butanoyl-CoA. Butanoyl-CoA + NADP+ <=> Crotonoyl-CoA + NADPH + H+ (R09738, EC 1.3.1.86). Catalysed by crotonyl-CoA reductase: ccrA (EJ357_38675).
- (S)-3-Hydroxybutanoyl-CoA <=> Acetoacetyl-CoA. (S)-3-Hydroxybutanoyl-CoA + NADP+ <=> Acetoacetyl-CoA + NADPH + H+ (R01976, EC 1.1.1.157). Catalysed by 3-hydroxybutyryl-CoA dehydrogenase: EJ357_03105, EJ357_08820, EJ357_23525, EJ357_31650, EJ357_38690, EJ357_38770.
- 2-Oxoglutarate => Succinyl-CoA. 2-Oxoglutarate + CoA + NAD+ <=> Succinyl-CoA + CO2 + NADH + H+ (R08549, EC 1.2.1.105). Catalysed by dihydrolipoyl dehydrogenase: lpdA; multifunctional 2-oxoglutarate metabolism enzyme: EJ357_31235.
- alpha-D-Glucose 6-phosphate <=> beta-D-Fructose 6-phosphate (R02740, EC 5.3.1.9). Catalysed by glucose-6-phosphate isomerase: EJ357_11245, EJ357_39785.
- L-Serine => Ammonia + Pyruvate. L-Serine <=> Pyruvate + Ammonia (R00220, EC 4.3.1.17, 4.3.1.19). Catalysed by L-serine dehydratase: EJ357_07040, EJ357_32225; threonine dehydratase: EJ357_29325, EJ357_44525, EJ357_46235.
- Ammonia => Carbamoyl phosphate. ATP + Ammonia + HCO3- <=> ADP + Carbamoyl phosphate + H2O (R00150, EC 2.7.2.2). Catalysed by carbamate kinase: EJ357_43760.
- Formate => CO2. Formate + NAD+ <=> H+ + CO2 + NADH (R00519, EC 1.17.1.9). Catalysed by formate dehydrogenase major subunit: EJ357_43315; formate dehydrogenase subunit gamma: EJ357_09505.
- D-Gluconic acid => 6-Phospho-D-gluconate. ATP + D-Gluconic acid <=> ADP + 6-Phospho-D-gluconate (R01737, EC 2.7.1.12). Catalysed by gluconokinase: EJ357_09480.
- Formaldehyde => Formate. Formaldehyde + NAD+ + H2O <=> Formate + NADH + H+ (R00604, EC 1.2.1.46). Catalysed by glutathione-independent formaldehyde dehydrogenase: EJ357_04405.
- Formaldehyde => Formate. S-(Hydroxymethyl)glutathione + NAD+ <=> S-Formylglutathione + NADH + H+ (R06983, EC 1.1.1.284). Catalysed by S-(hydroxymethyl)glutathione dehydrogenase / alcohol dehydrogenase: EJ357_09670, EJ357_13560.

Modules complete in this genome
- Serine biosynthesis, glycerate-3P => serine (M00020)
- Citrate cycle, first carbon oxidation, oxaloacetate => 2-oxoglutarate (M00010)
- Citrate cycle, second carbon oxidation, 2-oxoglutarate => oxaloacetate (M00011)
- Glyoxylate cycle (M00012)
- Glycolysis, core module involving three-carbon compounds (M00002)
- Pentose phosphate pathway (Pentose phosphate cycle) (M00004)
- PRPP biosynthesis, ribose-5P => PRPP (M00005)
- Pentose phosphate pathway, oxidative phase, glucose-6P => ribulose-5P (M00006)
- Glycolysis (Embden-Meyerhof pathway), glucose => pyruvate (M00001)
- Pentose phosphate pathway, non-oxidative phase, fructose-6P => ribose-5P (M00007)
- Citrate cycle (TCA cycle, Krebs cycle) (M00009)
- Propanoyl-CoA metabolism, propanoyl-CoA => succinyl-CoA (M00741)
- Glycine cleavage system (M00621)
- Phosphate acetyltransferase-acetate kinase pathway, acetyl-CoA => acetate (M00579)
- CAM (Crassulacean acid metabolism), dark (M00168)
- Pyruvate oxidation, pyruvate => acetyl-CoA (M00307)
